blankName (saracardoso/Metabolic_Models): O-glycan metabolism
Organism: Homo sapiens
19 reactions and 33 genes.

reaction | equation | compartment | EC | gene rule | PMID
MAR07197 | [protein] + serine -> [protein]-L-serine + H2O | cytosol | - | - | - Closed in the default model.
MAR07436 | [protein]-L-serine + UDP-N-acetyl-D-galactosamine -> H+ + Tn-antigen + UDP | Golgi apparatus | 2.4.1.41 | GALNT16 or GALNTL5 or GALNT7 or GALNT18 or GALNT3 or GALNT12 or GALNT8 or GALNT15 or GALNT5 or GALNT6 or GALNT1 or GALNT2 or GALNT13 or GALNT14 or GALNT10 or GALNTL6 or GALNT11 or GALNT9 or GALNT17 or GALNT4 or POC1B-GALNT4 | -
MAR07174 | Tn-antigen + UDP-N-acetylglucosamine -> core 3 + H+ + UDP | Golgi apparatus | 2.4.1.147 | B3GNT6 | - Closed in the default model.
MAR07175 | core 3 + UDP-N-acetylglucosamine -> core 4 + H+ + UDP | Golgi apparatus | 2.4.1.148 | GCNT3 or B3GNT6 | - Closed in the default model.
MAR07180 | Tn-antigen + UDP-N-acetylglucosamine -> G00031 + H+ + UDP | Golgi apparatus | 2.4.1.102 | GCNT3 or GCNT4 or GCNT1 | - Closed in the default model.
MAR07181 | G00031 + UDP-galactose -> G00032 + H+ + UDP | Golgi apparatus | 2.4.1.- | B4GALT5 | - Closed in the default model.
MAR07183 | CMP-N-acetylneuraminate + Tn-antigen -> CMP + H+ + sialyl-Tn antigen | Golgi apparatus | 2.4.99.3 | ST6GALNAC1 | -
MAR07438 | Tn-antigen + UDP-galactose -> H+ + T-antigen + UDP | Golgi apparatus | 2.4.1.122 | C1GALT1 or C1GALT1C1 | -
MAR07171 | CMP-N-acetylneuraminate + T-antigen -> CMP + H+ + sialyl-T antigen | Golgi apparatus | 2.4.99.4 | ST3GAL1 or ST3GAL4 or ST3GAL2 | -
MAR07172 | CMP-N-acetylneuraminate + sialyl-T antigen -> CMP + disialyl-T antigen + H+ | Golgi apparatus | 2.4.99.3 | ST6GALNAC1 | -
MAR07440 | T-antigen + UDP-N-acetylglucosamine -> core 2 + H+ + UDP | Golgi apparatus | 2.4.1.102 | GCNT3 or GCNT4 or GCNT1 | - Closed in the default model.
MAR08255 | core 2 + UDP-N-acetylglucosamine -> glcnac-alpha-1,4-core 2 + H+ + UDP | Golgi apparatus | 2.4.1.- | A4GNT | - Closed in the default model.
MAR08254 | T-antigen + UDP-N-acetylglucosamine -> glcnac-alpha-1,4-core 1 + H+ + UDP | Golgi apparatus | 2.4.1.- | A4GNT | - Closed in the default model.
MAR08256 | Tn-antigen + UDP-N-acetyl-D-galactosamine -> core 5 + H+ + UDP | Golgi apparatus | - | - | - Closed in the default model.
MAR08257 | Tn-antigen + UDP-N-acetylglucosamine -> core 6 + H+ + UDP | Golgi apparatus | - | GCNT1 | - Closed in the default model.
MAR08258 | core 6 + UDP-galactose -> F1alpha + H+ + UDP | Golgi apparatus | - | - | - Closed in the default model.
MAR08260 | Tn-antigen + UDP-N-acetyl-D-galactosamine -> core 7 + H+ + UDP | Golgi apparatus | - | - | - Closed in the default model.
MAR08261 | Tn-antigen + UDP-galactose -> core 8 + H+ + UDP | Golgi apparatus | - | - | - Closed in the default model.
Galnac Transferase, Golgi Apparatus | UDP-N-acetyl-D-galactosamine + Protein-Linked Serine Or Threonine Residue (O-Glycosylation Site) -> H+ + Tn-antigen + UDP | Golgi apparatus | 2.4.1.41 | GALNT7 or GALNT3 or GALNT12 or GALNT8 or GALNT15 or GALNT5 or GALNT6 or GALNT1 or GALNT2 or GALNT13 or GALNT14 or GALNT10 or GALNT11 or GALNT9 or GALNT4 | 10767557, 12417297, 12507512, 12634319, 15147861, 9765313